One subsystem of Path2Models BMID000000141740, a genome-scale metabolic model of Catenulispora acidiphila (strain DSM 44928 / NRRL B-24433 / NBRC 102108 / JCM 14897): 11 reactions and 32 genes.
The model assigns no subsystems; reactions are grouped by the KEGG pathway of their KEGG reaction, so a group may be only a fragment of its pathway. Arrows are two-way because the pipeline did not curate directions.

1. 5,10-Methylenetetrahydrofolate:glycine hydroxymethyltransferase, EC 2.1.2.1
   (6R)-5,10-methylenetetrahydrofolate + H2O + glycine <=> L-serine + (6S)-5,6,7,8-tetrahydrofolate  (intracellular)
   Genes: Caci_1644 or Caci_1835 or MetaCyc_GI6Z_1664_MONOMER

2. (5-Glutamyl)-peptide:amino-acid 5-glutamyltransferase, EC 2.3.2.2
   H2O + gamma-Glutamyl-beta-cyanoalanine <=> H(+) + 3-cyano-L-alaninate + L-glutamate  (intracellular)
   Genes: Caci_5929 or Caci_6122

3. gamma-Glutamyl-beta-aminopropiononitrile amidohydrolase, EC 2.3.2.2
   H2O + gamma-glutamyl-beta-aminopropiononitrile <=> β-aminopropionitrile + L-glutamate  (intracellular)
   Genes: Caci_5929 or Caci_6122

4. RXN-5341.c, EC 3.2.1.21
   H2O + linamarin <=> beta-D-glucose + 2-hydroxy-2-methylpropanenitrile  (intracellular)
   Genes: Caci_1349 or Caci_2517 or Caci_3818 or Caci_3845 or Caci_4099 or Caci_4677 or Caci_4940 or Caci_5333 or Caci_5444 or Caci_6130 or MetaCyc_GI6Z_1364_MONOMER or MetaCyc_GI6Z_1629_MONOMER or MetaCyc_GI6Z_2543_MONOMER or MetaCyc_GI6Z_3875_MONOMER or MetaCyc_GI6Z_4681_MONOMER or MetaCyc_GI6Z_4970_MONOMER or MetaCyc_GI6Z_5363_MONOMER

5. RXN-9674.c, EC 3.2.1.21
   beta-D-glucose + (2R)-2-hydroxy-2-methylbutanenitrile <=> lotaustralin + H2O  (intracellular)
   Genes: Caci_1349 or Caci_2517 or Caci_3818 or Caci_3845 or Caci_4099 or Caci_4677 or Caci_4940 or Caci_5333 or Caci_5444 or Caci_6130 or MetaCyc_GI6Z_1364_MONOMER or MetaCyc_GI6Z_1629_MONOMER or MetaCyc_GI6Z_2543_MONOMER or MetaCyc_GI6Z_3875_MONOMER or MetaCyc_GI6Z_4681_MONOMER or MetaCyc_GI6Z_4970_MONOMER or MetaCyc_GI6Z_5363_MONOMER

6. RXN-9588.c, EC 3.2.1.-, 3.2.1.21
   H2O + dhurrin <=> beta-D-glucose + (S)-4-hydroxymandelonitrile  (intracellular)
   Genes: Caci_1349 or Caci_2517 or Caci_3818 or Caci_3845 or Caci_4099 or Caci_4677 or Caci_4940 or Caci_5333 or Caci_5444 or Caci_6130

7. amygdalin beta-glucosidase, EC 3.2.1.117, 3.2.1.21
   H2O + (R)-amygdalin <=> (R)-prunasin + D-glucopyranose  (intracellular)
   Genes: Caci_1349 or Caci_2517 or Caci_3818 or Caci_3845 or Caci_4099 or Caci_4677 or Caci_4940 or Caci_5333 or Caci_5444 or Caci_6130

8. (R)-Prunasin beta-D-glucohydrolase, EC 3.2.1.118, 3.2.1.21
   H2O + (R)-prunasin <=> mandelonitrile + D-glucopyranose  (intracellular)
   Genes: Caci_1349 or Caci_2517 or Caci_3818 or Caci_3845 or Caci_4099 or Caci_4677 or Caci_4940 or Caci_5333 or Caci_5444 or Caci_6130

9. Formamide amidohydrolase, EC 3.5.1.49
   formamide + H2O <=> NH4(+) + formate  (intracellular)
   Genes: MetaCyc_GI6Z_6059_MONOMER

10. L-aspartate:ammonia ligase (AMP-forming), EC 6.3.1.1, 6.3.5.4
   H(+) + diphosphate(3-) + AMP + L-asparagine zwitterion <=> NH4(+) + ATP + L-aspartate(1-)  (intracellular)
   Genes: Caci_4250 or Caci_5966 or Caci_6881 or Caci_6999 or MetaCyc_GI6Z_6922_MONOMER or MetaCyc_GI6Z_4280_MONOMER or MetaCyc_GI6Z_6004_MONOMER or MetaCyc_GI6Z_7040_MONOMER

11. L-Asparagine amidohydrolase, EC 3.5.1.1, 3.5.1.38, 3.5.5.4
   NH4(+) + L-aspartate(1-) <=> L-asparagine zwitterion + H2O  (intracellular)
   Genes: Caci_4250 or Caci_5966 or Caci_6881 or Caci_6999 or MetaCyc_GI6Z_8292_MONOMER

Subsystem: Cyanoamino acid metabolism